A KEGG organism pathway
Organism: Chlamydia trachomatis L1/1322/p2 (Prokaryotes > Bacteria > Chlamydiota > Chlamydia)
The steps and any description are KEGG's general ones. This genome's genes are matched to them by orthology.

Interactions and regulation (reference wiring, genes placed by orthology):
* Key: -> activation, -| inhibition, => induced expression, =| repressed expression, --- binding, -+- dissociation, ..> indirect effect, -/- lost interaction, ... state change.
* D-Glucose 6-phosphate is linked to L11322_00572 [uhpC] (relation type not given)
* Acetoacetate is linked to L11322_00488 [atoS] (relation type not given)
* L11322_00488 [atoS] -> L11322_00489 [atoC] (phosphorylation)

Genes:
* L11322_00876: serine endoprotease [K04771; EC 3.4.21.107]
* L11322_00064: RNA polymerase sigma factor sigma-28 [K02405]
* L11322_00256: chromosomal replication initiation protein [K02313]
* L11322_00281: chromosomal replication initiation protein [K02313]
* L11322_00572: regulatory protein UhpC [K07783]
* L11322_00488: sensory histidine kinase AtoS [K07710; EC 2.7.13.3]
* L11322_00489: acetoacetate metabolism regulatory protein AtoC [K07714]
* L11322_00640: RNA polymerase factor sigma-54 [K03092]
* L11322_00014: cytochrome bd-II oxidase subunit 1 [K00425; EC 7.1.1.7]
* L11322_00015: cytochrome bd-II oxidase subunit 2 [K00426; EC 7.1.1.7]

The pathway described above: Two-component system - Chlamydia trachomatis L1/1322/p2
KEGG pathway ctrp02020
Class: Environmental Information Processing > Signal transduction

Two-component signal transduction systems enable bacteria to sense, respond, and adapt to changes in their environment or in their intracellular state. Each two-component system consists of a sensor protein-histidine kinase (HK) and a response regulator (RR). In the prototypical two-component pathway, the sensor HK phosphorylates its own conserved His residue in response to a signal(s) in the environment. Subsequently, the phosphoryl group of HK is transferred onto a specific Asp residue on the RR. The activated RR can then effect changes in cellular physiology, often by regulating gene expression. Two-component pathways thus often enable cells to sense and respond to stimuli by inducing changes in transcription.
